iND750_with_groups (cnapy-org/metabolic-pathway-maps), a genome-scale metabolic model of Saccharomyces cerevisiae S288C: subsystems with one or two reactions

Starch and Sucrose Metabolism
- 1 3 beta D Glucan + H2O => D-Glucose in the extracellular space. Exo 1 3 beta glucan glucohydrase, encoded by EXG2 [YDR261C] or SPR1 [YOR190W] or EXG1 [YLR300W].
- H2O + 1 3 beta D Glucan => D-Glucose in the cytosol. Endo 1 3 beta glucan glucohydrase, encoded by BGL2 [YGR282C].

Glucosamine Metabolism
- H2O + D-Glucosamine 6-phosphate => D-Fructose 6-phosphate + Ammonium in the cytosol. Glucosamine-6-phosphate deaminase (EC 3.5.99.6), no gene assigned.

Methane Metabolism
- H2O + S-Formylglutathione <=> H+ + Reduced glutathione + Formate in the cytosol. S-Formylglutathione hydralase (EC 3.1.2.12), encoded by YJL068C.
- NAD+ + Formate => NADH + CO2 in the cytosol. Formate dehydrogenase (EC 1.2.1.2), encoded by YPL276W or FDH2 [YPL275W] or FDH1 [YOR388C].

Mannitol Metabolism
- D-Mannitol 1-phosphate + NAD+ <=> H+ + D-Fructose 6-phosphate + NADH in the cytosol. Mannitol-1-phosphate 5-dehydrogenase (EC 1.1.1.17), no gene assigned.

Aminosugar Metabolism
- H2O + Chitin monomer => Acetate + Chitosan + H+ in the cytosol. Chitin deacetylase, encoded by CDA2 [YLR308W] or CDA1 [YLR307W].